Atrazine degradation in Burkholderia cenocepacia PC184
Subsystem of AGORA2 Burkholderia cenocepacia PC184, a genome-scale metabolic model of Burkholderia cenocepacia PC184, version 2.01. It holds 4 reactions and 6 genes.

reaction | equation | compartment | EC | gene rule | PMID
BUAMDH: biuret amidohydrolase | Biuret + H2O <-> Allophanate + Ammonium | cytosol | - | WP_006477461.1 or BCPG_RS08825 or BCPG_RS14500 or WP_006478485.1 | -
BURTADH: Biuret amidohydrolase | Biuret + H2O + H+ <-> CO2 + Ammonium + Urea | cytosol | - | BCPG_RS08825 or WP_006478485.1 or BCPG_RS14500 or WP_006477461.1 | -
EAHTZNEAH: 4-(Ethylamino)-2-hydroxy-6-(isopropylamino)-1,3,5-triazine ethylaminohydrolase | H2O + H+ + Hydroxyatrazine <-> Ethylamine + N-Isopropylammelide | cytosol | - | BCPG_RS30650 or BCPG_RS21980 | -
ETHAHISATEAH: 4-(Ethylamino)-2-hydroxy-6-(isopropylamino)-1,3,5-triazine ethylaminohydrolase | 2-Chloro-4-hydroxy-6-amino-1,3,5-triazine + H2O <-> Hydrochloric Acid + Ammelide | cytosol | - | BCPG_RS30650 or BCPG_RS21980 | -